Valine, leucine and isoleucine degradation in Planktothrix agardhii
Subsystem of Planktothrix_agardhii_NIVA-CYA_56_3_net_KBase_model (jackmeersman/ComputationalBiologyResearch), a genome-scale metabolic model of Planktothrix agardhii. It holds 4 reactions and 2 genes.
The model file names no subsystems; reactions are grouped by the subsystem or pathway that their identifiers have in BiGG, VMH, KEGG or MetaCyc, so a group may be only a fragment of its pathway.

reaction | equation | compartment | EC | gene rule | PMID
rxn01575_c0: L-Isoleucine:2-oxoglutarate aminotransferase | 2-Oxoglutarate + L-Isoleucine ⇌ L-Glutamate + 3MOP | cytosol_0 | 2.6.1.42 | kb|g.215753.CDS.513 | -
rxn00903_c0: L-Valine:2-oxoglutarate aminotransferase | 2-Oxoglutarate + L-Valine ⇌ L-Glutamate + 3-Methyl-2-oxobutanoate | cytosol_0 | 2.6.1.42, 2.6.1.6 | kb|g.215753.CDS.513 | -
rxn00806_c0: L-Leucine:2-oxoglutarate aminotransferase | 2-Oxoglutarate + L-Leucine ⇌ L-Glutamate + 4MOP | cytosol_0 | 2.6.1.42, 2.6.1.6, 2.6.1.67 | kb|g.215753.CDS.513 | -
rxn00807_c0: (2S)-alpha-Leucine 2,3-aminomutase | L-Leucine ⇌ L-beta-Leucine | cytosol_0 | 5.4.3.7 | kb|g.215753.CDS.1131 | -